De Novo Triacylglycerol Biosynthesis TG(i-20:0/a-21:0/21:0) (PW165733)

Organism: Bos taurus
Category: Metabolic
Propagated by homology from PW041215

Description
A triglyceride (TG, triacylglycerol, TAG, or triacylglyceride) is an ester derived from glycerol and three fatty acids. Triglycerides are the main constituents of body fat in humans and other animals, as well as vegetable fat. They are also present in the blood to enable the bidirectional transference of adipose fat and blood glucose from the liver, and are a major component of human skin oils. (Wikipedia) De novo biosynthesis of triglycerides is also known as the phosphatidic acid pathway, and it is mainly associated with the liver and adipose tissue. All membrane-localized enzymes are coloured dark green in the image. First, dihydroxyacetone phosphate (or glycerone phosphate) from glycolysis is used by the cytosolic enzyme glycerol-3-phosphate dehydrogenase [NAD(+)] to synthesize sn-glycerol 3-phosphate. Second, the mitochondrial outer membrane enzyme glycerol-3-phosphate acyltransferase esterifies an acyl-group to the sn-1 position of sn-glycerol 3-phosphate to form 1-acyl-sn-glycerol 3-phosphate (lysophosphatidic acid or LPA). The next three steps are localized to the endoplasmic reticulum membrane. The enzyme 1-acyl-sn-glycerol-3-phosphate acyltransferase converts LPA into phosphatidic acid (1,2-diacyl-sn-glycerol 3-phosphate) by esterifying an acyl-group to the sn-2 position of the glycerol backbone. Next, magnesium-dependent phosphatidate phosphatase catalyzes the conversion of phosphatidic acid into diacylglycerol. Last, the enzyme diacylglycerol O-acyltransferase synthesizes triacylglycerol from diacylglycerol and a fatty acyl-CoA.

Proteins
Glycerol-3-phosphate dehydrogenase [NAD(+)], cytoplasmic (GPD1, Q5EA88)

Metabolites
Anteisoheneicosanoyl-CoA; Coenzyme A; DG(i-20:0/a-21:0/0:0); Dihydroxyacetone phosphate; Glycerol 3-phosphate; Heneicosanoyl-CoA; Hydrogen Ion; Isoeicosanoyl-CoA; LysoPA(i-20:0/0:0); NAD; NADH; PA(i-20:0/a-21:0); Phosphate; TG(i-20:0/a-21:0/21:0); Water

Reactions among these elements
1. Dihydroxyacetone phosphate + NADH => Glycerol 3-phosphate + NAD; enzyme: Glycerol-3-phosphate dehydrogenase [NAD(+)], cytoplasmic (GPD1)
2. Isoeicosanoyl-CoA + Glycerol 3-phosphate => Coenzyme A + LysoPA(i-20:0/0:0); enzyme: Glycerol-3-phosphate acyltransferase (GNPAT)
3. LysoPA(i-20:0/0:0) + Anteisoheneicosanoyl-CoA => Coenzyme A + PA(i-20:0/a-21:0); enzyme: 1-Acyl-sn-glycerol-3-phosphate acyltransferase
4. PA(i-20:0/a-21:0) + Water => DG(i-20:0/a-21:0/0:0) + Phosphate; enzyme: Phosphatidate phosphatase
5. DG(i-20:0/a-21:0/0:0) + Heneicosanoyl-CoA => TG(i-20:0/a-21:0/21:0) + Coenzyme A; enzyme: Diacylglycerol O-acyltransferase